AGORA2 Escherichia coli PA32: Pentose phosphate pathway
Organism: Escherichia coli PA32
25 reactions and 19 genes.

- 5-Dehydro-D-gluconate + H+ + NADPH <-> D-gluconate + NADP+ in the cytosol. 5-dehydro-D-gluconate reductase (EC 1.1.1.69), no gene assigned.
- ATP + D-gluconate -> 6-Phospho-D-gluconate + ADP + H+ in the cytosol. gluconokinase (EC 2.7.1.12), encoded by ECPA32_RS05000.
- 6-Phospho-D-gluconate -> 2-Dehydro-3-deoxy-D-gluconate 6-phosphate + H2O in the cytosol. 6-phosphogluconate dehydratase (EC 4.2.1.12), encoded by 1005503.3.2458_2.peg.
- 2-Dehydro-3-deoxy-D-gluconate 6-phosphate -> Glyceraldehyde 3-phosphate + Pyruvate in the cytosol. 2-dehydro-3-deoxy-phosphogluconate aldolase (EC 4.1.2.14), no gene assigned.
- 2-deoxy-D-ribose 5-phosphate(2-) <-> Acetaldehyde + Glyceraldehyde 3-phosphate in the cytosol. 2-Deoxy-D-ribose-5-phosphate acetaldehyde-lyase (EC 4.1.2.4), encoded by ECPA32_RS00105.
- Glyceraldehyde 3-phosphate + Sedoheptulose 7-phosphate <-> D-Erythrose 4-phosphate + D-Fructose 6-phosphate in the cytosol. Transaldolase (EC 2.2.1.2), encoded by 1005503.3.167_41.peg or 1005503.3.3227_41.peg.
- Sedoheptulose 1,7-bisphosphate <-> Dihydroxyacetone phosphate + D-Erythrose 4-phosphate in the cytosol. Sedoheptulose 1,7-bisphosphate D-glyceraldehyde-3-phosphate-lyase (EC 4.1.2.13), encoded by ECPA32_RS07385 or ECPA32_RS11570.
- D-Erythrose 4-phosphate + D-xylulose 5-phosphate(2-) <-> D-Fructose 6-phosphate + Glyceraldehyde 3-phosphate in the cytosol. Transketolase (EC 2.2.1.1), encoded by 1005503.3.3228_42.peg or 1005503.3.3713_42.peg.
- alpha-D-Ribose 5-phosphate + D-xylulose 5-phosphate(2-) <-> Glyceraldehyde 3-phosphate + Sedoheptulose 7-phosphate in the cytosol. Transketolase (EC 2.2.1.1), encoded by 1005503.3.3228_42.peg or 1005503.3.3713_42.peg.
- ATP + Sedoheptulose 7-phosphate -> ADP + H+ + Sedoheptulose 1,7-bisphosphate in the cytosol. ATPSedoheptulose 7-phosphate 1-phosphotransferase (EC 2.7.1.11), encoded by ECPA32_RS02350.
- 6-Phospho-D-gluconate + NADP+ -> CO2 + NADPH + D-ribulose 5-phosphate(2-) in the cytosol. Phosphogluconate Dehydrogenase (EC 1.1.1.351, 1.1.1.44), encoded by 1005503.3.2736_18.peg.
- D-ribulose 5-phosphate(2-) <-> D-xylulose 5-phosphate(2-) in the cytosol. Ribulose 5-Phosphate 3-Epimerase (EC 5.1.3.1), encoded by ECPA32_RS05275.
- alpha-D-Ribose 5-phosphate <-> D-ribulose 5-phosphate(2-) in the cytosol. Ribose-5-Phosphate Isomerase (EC 5.3.1.6), no gene assigned.
- ATP + 2-deoxy-D-ribose -> 2-deoxy-D-ribose 5-phosphate(2-) + ADP + H+ in the cytosol. Deoxyribokinase (EC 2.7.1.15), encoded by ECPA32_RS03115.
- 2-Deoxy-D-ribose 1-phosphate <-> 2-deoxy-D-ribose 5-phosphate(2-) in the cytosol. 2-Deoxy-D-Ribose 1-Phosphate 1, 5-Phosphomutase Ec:5.4.2.7, encoded by ECPA32_RS00095.
- D-Glucose 6-phosphate + NADP+ -> 6-phospho-D-glucono-1,5-lactone + H+ + NADPH in the cytosol. glucose 6-phosphate dehydrogenase, encoded by ECPA32_RS13125.
- 6-phospho-D-glucono-1,5-lactone + H2O -> 6-Phospho-D-gluconate + H+ in the cytosol. 6-Phosphogluconolactonase (EC 3.1.1.31), encoded by 1005503.3.923_32.peg.
- D-glucose [periplasm] + H2O [periplasm] + Ubiquinone-8 [cytosol] -> D-gluconate [periplasm] + H+ [periplasm] + Ubiquinol-8 [cytosol]. Glucose dehydrogenase (ubiquinone-8 as acceptor), periplasmatic, no gene assigned.
- 5-Dehydro-D-gluconate + H+ + NADH <-> L-Idonate + NAD+ in the cytosol. L-idonate 5-dehydrogenase (EC 1.1.1.264), no gene assigned.
- alpha-D-Ribose 1-phosphate <-> alpha-D-Ribose 5-phosphate in the cytosol. Phosphopentomutase (EC 5.4.2.-, 5.4.2.2, 5.4.2.7), encoded by ECPA32_RS00095.
- ATP + alpha-D-Ribose 5-phosphate <-> AMP + H+ + 5-Phospho-alpha-D-ribose 1-diphosphate in the cytosol. Phosphoribosylpyrophosphate Synthetase (EC 2.7.6.1), encoded by ECPA32_RS16815.
- ATP + D-ribose -> ADP + H+ + alpha-D-Ribose 5-phosphate in the cytosol. Ribokinase (EC 2.7.1.15), encoded by ECPA32_RS03115.
- ATP + D-ribulose -> ADP + H+ + D-ribulose 5-phosphate(2-) in the cytosol. D-Ribulokinase (EC 2.7.1.47), encoded by ECPA32_RS24010.
- ATP + L-Ribulose -> ADP + H+ + L-Ribulose 5-phosphate in the cytosol. L-ribulokinase (L-ribulose) (EC 2.7.1.16), encoded by ECPA32_RS24010.
- ATP + D-xylulose -> ADP + H+ + D-xylulose 5-phosphate(2-) in the cytosol. Xylulokinase (EC 2.7.1.17), encoded by ECPA32_RS04205.

Genes: ECPA32_RS03115, ECPA32_RS00105, 1005503.3.2458_2.peg, ECPA32_RS07385, ECPA32_RS11570, ECPA32_RS13125, 1005503.3.2736_18.peg, ECPA32_RS05000, ECPA32_RS02350, 1005503.3.923_32.peg, ECPA32_RS00095, ECPA32_RS16815, ECPA32_RS24010, ECPA32_RS05275, 1005503.3.167_41.peg, 1005503.3.3227_41.peg, 1005503.3.3228_42.peg, 1005503.3.3713_42.peg, ECPA32_RS04205